Pyruvate metabolism in Escherichia coli 2875000
Subsystem of AGORA2 Escherichia coli 2875000, a genome-scale metabolic model of Escherichia coli 2875000, version 2.01. It holds 34 reactions and 68 genes.

- (3S)-citramalyl-CoA(5-) <-> Water + itaconyl-CoA(5-) in the cytosol. L-Citramalyl-CoA hydro-lyase, encoded by EC2875000_RS03590.
- Aminoacetaldehyde + Water + Nicotinamide adenine dinucleotide <-> Glycine + 2 proton + Nicotinamide adenine dinucleotide - reduced in the cytosol. aldehyde dehydrogenase (aminoacetaldehyde, nad[c]) (EC 1.2.1.3), encoded by WP_000115948.1 or WP_000153502.1 or WP_000183978.1 or WP_001075711.1.
- (R)-Acetoin <-> (S)-Acetoin in the cytosol. (R)-Acetoin racemase, encoded by WP_000816280.1 or EC2875000_RS05230.
- Carbon dioxide + Nicotinamide adenine dinucleotide - reduced + Succinyl-CoA -> 2-Oxoglutarate + Coenzyme A + Nicotinamide adenine dinucleotide in the cytosol. 2-Oxogluterate synthase (EC 1.2.4.2, 1.8.1.4, 2.3.1.61), encoded by EC2875000_RS19045 or EC2875000_RS19040.
- D-Glyceraldehyde + proton + Nicotinamide adenine dinucleotide - reduced <-> Glycerol + Nicotinamide adenine dinucleotide in the cytosol. alcohol dehydrogenase (glycerol) (EC 1.1.1.1), encoded by EC2875000_RS16250 or EC2875000_RS15020 or WP_000737340.1 or EC2875000_RS00795 or EC2875000_RS04085 or WP_001349988.1 or EC2875000_RS20920.
- Water + (S)-lactaldehyde + Nicotinamide adenine dinucleotide -> 2 proton + L-lactate + Nicotinamide adenine dinucleotide - reduced in the cytosol. Lactaldehyde Dehydrogenase (EC 1.2.1.22), encoded by EC2875000_RS04090 or EC2875000_RS15475.
- L-lactate -> Acetaldehyde + Formate in the cytosol. S lactate acetaldehyde lyase formate forming, encoded by EC2875000_RS00145.
- Acetaldehyde + Coenzyme A + Nicotinamide adenine dinucleotide <-> Acetyl-CoA + proton + Nicotinamide adenine dinucleotide - reduced in the cytosol. acetaldehyde dehydrogenase (acetylating) (EC 1.2.1.10), encoded by WP_000044314.1 or EC2875000_RS10400 or EC2875000_RS16250.
- Acetyl-CoA + Carboxybiotin-carboxyl-carrier protein -> Holocarboxylase (biotin covalent bound to Lys residue of apoC) + Malonyl-CoA in the cytosol. Acetyl-CoA:carbon-dioxide ligase (ADP-forming) (EC 6.4.1.2), encoded by EC2875000_RS21560 and EC2875000_RS11180.
- Acetyl-CoA + Carbon dioxide + Reduced ferredoxin <-> Coenzyme A + Oxidized ferredoxin + proton + Pyruvate in the cytosol. Pyruvate-flavodoxin oxidoreductase (EC 1.2.7.-) (EC 1.2.7.1), encoded by EC2875000_RS15635.
- 2-Oxobutanoate + proton + Pyruvate -> (S)-2-Aceto-2-hydroxybutanoate + Carbon dioxide in the cytosol. 2-aceto-2-hydroxybutanoate synthase (EC 2.2.1.6), encoded by WP_001315617.1.
- Propanal + Pyruvate <-> 4-Hydroxy-2-oxohexanoate in the cytosol. 4-hydroxy-2-oxohexanoate pyruvate-lyase (propanal-forming), encoded by EC2875000_RS20775 or WP_001013499.1.
- D-lactate + Nicotinamide adenine dinucleotide <-> proton + Nicotinamide adenine dinucleotide - reduced + Pyruvate in the cytosol. D-Lactate Dehydrogenase (EC 1.1.1.28), encoded by (EC2875000_RS15625 or EC2875000_RS12015 or WP_001383375.1) or (EC2875000_RS15625 or EC2875000_RS12015 or WP_001383375.1).
- Coenzyme A + Pyruvate -> Acetyl-CoA + Formate in the cytosol. pyruvate formate lyase (EC 2.3.1.54), encoded by (EC2875000_RS18350 or EC2875000_RS02340 or EC2875000_RS06255) or (EC2875000_RS02335 or EC2875000_RS17925 or EC2875000_RS18345).
- Acetyl-CoA + hydrogenphosphate <-> Acetyl phosphate + Coenzyme A in the cytosol. phosphotransacetylase (EC 2.3.1.8), encoded by EC2875000_RS11275 or WP_001723742.1 or WP_001703520.1.
- Acetate + ATP <-> Acetyl phosphate + ADP in the cytosol. acetate kinase (EC 2.7.2.1), encoded by (EC2875000_RS11280 or EC2875000_RS06250 or WP_001475488.1) or (EC2875000_RS06250 or WP_001356028.1).
- Acetyl phosphate + Water -> Acetate + proton + hydrogenphosphate in the cytosol. acylphosphatase (2) (EC 3.6.1.7), encoded by EC2875000_RS17585.
- Acetate + Diphosphate -> Acetyl phosphate + hydrogenphosphate in the cytosol. Pyrophosphate:acetate phosphotransferase, encoded by EC2875000_RS19985 or EC2875000_RS20955 or WP_000661649.1 or WP_000855388.1.
- Formate + proton -> Carbon dioxide + Hydrogen in the cytosol. Formate-hydrogen lyase (EC 1.2.1.2, 1.12.1.2), no gene assigned.
- Water + Pyruvate + Ubiquinone-8 -> Acetate + Carbon dioxide + Ubiquinol-8 in the cytosol. pyruvate oxidase (EC 1.2.2.2), encoded by EC2875000_RS18110.
- proton + O2 + hydrogenphosphate + Pyruvate -> Acetyl phosphate + Carbon dioxide + Hydrogen peroxide in the cytosol. pyruvate oxidase (EC 1.2.3.3), encoded by WP_001532507.1.
- 2 Ferricytochrome c + L-lactate -> 2 Ferrocytochrome C + 2 proton + Pyruvate in the cytosol. L-Lactate dehydrogenase, irreversible, encoded by EC2875000_RS04005.
- L-lactate + Ubiquinone-8 -> Pyruvate + Ubiquinol-8 in the cytosol. L-Lactate dehydrogenase (ubiquinone) (EC 1.1.2.3), encoded by EC2875000_RS04005.
- L-lactate + Menaquinone 8 -> Menaquinol 8 + Pyruvate in the cytosol. L-Lactate dehydrogenase (menaquinone) (EC 1.1.2.3), encoded by EC2875000_RS04005.
- glycolaldehyde + proton + Nicotinamide adenine dinucleotide - reduced <-> 1,2-Ethanediol + Nicotinamide adenine dinucleotide in the cytosol. Lactaldehyde reductase (glycolaldehyde), encoded by EC2875000_RS08570 or WP_000013588.1.
- L-malate + Nicotinamide adenine dinucleotide phosphate -> Carbon dioxide + Nicotinamide adenine dinucleotide phosphate - reduced + Pyruvate in the cytosol. Malic Enzyme (NADP) (EC 1.1.1.40), encoded by EC2875000_RS10360 or WP_001497735.1.
- glycerone + Phosphoenolpyruvate -> Dihydroxyacetone phosphate + Pyruvate in the cytosol. Dihydroxyacetone phosphotransferase (EC 2.7.1.121), encoded by EC2875000_RS16460 or EC2875000_RS16460 or EC2875000_RS16460 or EC2875000_RS16455 or EC2875000_RS16460 or EC2875000_RS16450.
- Dihydroxyacetone phosphate -> methylglyoxal + hydrogenphosphate in the cytosol. Methylglyoxal Synthase (EC 4.2.3.3), encoded by EC2875000_RS17615 or WP_000424181.1.
- Reduced glutathione + methylglyoxal -> (R)-S-lactoylglutathionate(1-) in the cytosol. Lactoylglutathione Lyase (EC 4.4.1.5), encoded by EC2875000_RS14290 or WP_001237796.1.
- Water + (R)-S-lactoylglutathionate(1-) -> Reduced glutathione + proton + D-lactate in the cytosol. Hydroxyacylglutathione Hydrolase (EC 3.1.2.6), encoded by EC2875000_RS21425 or WP_001052720.1.
- 2 Ferricytochrome c + D-lactate -> 2 Ferrocytochrome C + 2 proton + Pyruvate in the cytosol. D-Lactate dehydrogenase irreversible (EC 1.1.2.4, 1.1.2.5), encoded by EC2875000_RS15625 or EC2875000_RS12015 or WP_001383375.1.
- D-lactate + Ubiquinone-8 -> Pyruvate + Ubiquinol-8 in the cytosol. D-lactate dehydrogenase (EC 1.1.2.4), encoded by WP_001383375.1 or EC2875000_RS12015 or EC2875000_RS15625.
- Carbon dioxide + Water + Phosphoenolpyruvate -> proton + Oxaloacetate + hydrogenphosphate in the cytosol. phosphoenolpyruvate carboxylase (EC 4.1.1.31), encoded by WP_001388743.1 or EC2875000_RS02315.
- Oxaloacetate + Diphosphate -> Carbon dioxide + Phosphoenolpyruvate + hydrogenphosphate in the cytosol. Pyrophosphate:oxaloacetate carboxy-lyase (transphosphorylating), encoded by WP_000122063.1 or EC2875000_RS07895.